Nucleotide Salvage Pathway in an organism or community that the file does not name
Subsystem of lane122s000605_bin.3.p (franciscozorrilla/soil_auxo), a genome-scale metabolic model of an organism or community that the file does not name. It holds 74 reactions and 56 genes.
The model file names no subsystems; reactions are grouped by the subsystem or pathway that their identifiers have in BiGG, VMH, KEGG or MetaCyc, so a group may be only a fragment of its pathway.

1. Adenylate kinase, EC 2.7.4.3
   AMP + ATP <-> 2 ADP  (cytosol)
   Genes: NODE_2175_length_589_cov_0_837891_1 or NODE_26_length_9256_cov_2_642009_10
   Rhea 12973, 12974; KEGG R00127; MetaNetX MNXR95450

2. Adentylate kinase (GTP), EC 2.7.4.10, 2.7.4.4
   AMP + GTP <-> ADP + GDP  (cytosol)
   Genes: NODE_2175_length_589_cov_0_837891_1 or NODE_26_length_9256_cov_2_642009_10 or NODE_71_length_7219_cov_1_851022_7
   Rhea 29863, 29864; MetaNetX MNXR95452

3. Adentylate kinase (ITP)
   AMP + ITP <-> ADP + IDP  (cytosol)
   Genes: NODE_2175_length_589_cov_0_837891_1 or NODE_26_length_9256_cov_2_642009_10
   Rhea 29867, 29868; MetaNetX MNXR95453

4. Adenylate cyclase, EC 4.6.1.1
   ATP -> CAMP + Diphosphate  (cytosol)
   Genes: NODE_69_length_7319_cov_1_590168_3
   Rhea 15389, 15390; KEGG R00089; MetaNetX MNXR95444

5. 3',5'-cyclic-nucleotide phosphodiesterase, EC 3.1.4.17, 3.1.4.53
   CAMP + H2O -> AMP + H+  (cytosol)
   Genes: NODE_1000_length_2298_cov_1_569113_1
   Rhea 25277, 25278; KEGG R00191; MetaNetX MNXR95886

6. ADPribose diphosphatase, EC 3.6.1.13
   ADPribose + H2O -> AMP + 2 H+ + Alpha-D-Ribose 5-phosphate  (cytosol)
   Genes: NODE_102_length_6476_cov_1_825129_6 or NODE_104_length_6427_cov_2_214961_7 or NODE_359_length_4143_cov_1_566650_2
   MetaNetX MNXR95480

7. Cytosine deaminase, EC 3.5.4.1
   Cytosine + H2O + H+ -> Ammonium + Uracil  (cytosol)
   Genes: NODE_1497_length_1738_cov_1_363636_1 or NODE_1935_length_1001_cov_1_361472_2 or NODE_227_length_4978_cov_1_258315_2
   Rhea 20605, 20606; KEGG R00974; MetaNetX MNXR96927

8. Pyrimidine oxygenase
   H+ + NADH + O2 + Uracil -> NAD+ + Ureidoacrylate peracid  (cytosol)
   Genes: NODE_74_length_7164_cov_1_542402_6 or (NODE_1365_length_1868_cov_1_452820_3 and NODE_74_length_7164_cov_1_542402_6)
   MetaNetX MNXR103383

9. Peroxyureidoacrylate hydrolase, EC 3.5.1.110
   H2O + Ureidoacrylate peracid -> Carbamate + H+ + Peroxyaminoacrylate  (cytosol)
   Genes: NODE_136_length_5856_cov_2_592663_5 or NODE_92_length_6726_cov_1_893217_3
   Rhea 31591, 31592; KEGG R09947; MetaNetX MNXR105143

10. Carbamate deaminase, EC 3.5.1.110, 4.2.1.104
   Carbamate + 2 H+ -> CO2 + Ammonium  (cytosol)
   Genes: none (spontaneous)
   Rhea 15649, 15650; KEGG R07316; MetaNetX MNXR96481

11. Peroxyaminoacrylate reductase
   NADH + Peroxyaminoacrylate -> 3-Aminoacrylate + H2O + NAD+  (cytosol)
   Genes: NODE_569_length_3296_cov_1_200373_2
   MetaNetX MNXR103056

12. 3-aminoacrylate hydrolase, EC 3.5.1.-
   3-Aminoacrylate + H2O + H+ -> Malonate semialdehyde + Ammonium  (cytosol)
   Genes: NODE_1031_length_2262_cov_2_340503_2 or NODE_307_length_4407_cov_1_381062_6
   Rhea 34947, 34948; KEGG R09983; MetaNetX MNXR94854

13. Uracil phosphoribosyltransferase, EC 2.4.2.9
   5-Phospho-alpha-D-ribose 1-diphosphate + Uracil -> Diphosphate + UMP  (cytosol)
   Genes: NODE_1053_length_2223_cov_1_759087_3 or NODE_126_length_6033_cov_2_353761_5
   Rhea 13017, 13018; KEGG R00966; MetaNetX MNXR105142

14. 5'-nucleotidase (UMP), EC 3.1.3.5
   H2O + UMP -> Phosphate + Uridine  (cytosol)
   Genes: NODE_1145_length_2090_cov_2_229011_3 or NODE_431_length_3782_cov_1_341430_1 or NODE_523_length_3478_cov_1_644516_4 or NODE_533_length_3451_cov_1_634855_2
   Rhea 29359, 29360; KEGG R00963; MetaNetX MNXR102032

15. UMP kinase, EC 2.7.4.14, 2.7.4.22, 2.7.4.4
   ATP + UMP <-> ADP + UDP  (cytosol)
   Genes: NODE_38_length_8500_cov_1_942776_6 or NODE_463_length_3688_cov_1_882027_5
   Rhea 24400, 24401; KEGG R00158; MetaNetX MNXR105118

16. Cytidylate kinase (CMP), EC 2.7.4.14, 2.7.4.25
   ATP + CMP <-> ADP + CDP  (cytosol)
   Genes: NODE_38_length_8500_cov_1_942776_6
   Rhea 11600, 11601; KEGG R00512; MetaNetX MNXR97047

17. Nucleoside-diphosphate kinase (ATP:CDP), EC 2.7.4.6
   ATP + CDP <-> ADP + CTP  (cytosol)
   Genes: NODE_2175_length_589_cov_0_837891_1 or NODE_27_length_9227_cov_1_892896_5
   Rhea 25237, 25238; KEGG R00570; MetaNetX MNXR101936

18. Nucleoside triphosphate pyrophosphorylase (ctp), EC 3.6.1.65, 3.6.1.8, 3.6.1.9
   CTP + H2O -> CMP + H+ + Diphosphate  (cytosol)
   Genes: NODE_1621_length_1598_cov_1_516108_1 or NODE_440_length_3760_cov_2_172414_2
   Rhea 27762, 27763; KEGG R00515; MetaNetX MNXR102053

19. Ribonucleoside-diphosphate reductase (CDP), EC 1.17.4.1
   CDP + Reduced thioredoxin -> DCDP + H2O + Oxidized thioredoxin  (cytosol)
   Genes: NODE_36_length_8522_cov_1_536886_4 or NODE_918_length_2403_cov_0_720120_4
   KEGG R02024; MetaNetX MNXR104064

20. Cytidylate kinase (dCMP), EC 2.7.4.13, 2.7.4.14, 2.7.4.25
   ATP + DCMP <-> ADP + DCDP  (cytosol)
   Genes: NODE_38_length_8500_cov_1_942776_6
   Rhea 25094, 25095; KEGG R01665; MetaNetX MNXR97053

21. Nucleoside-diphosphate kinase (ATP:dCDP), EC 2.7.4.6
   ATP + DCDP <-> ADP + DCTP  (cytosol)
   Genes: NODE_2175_length_589_cov_0_837891_1 or NODE_27_length_9227_cov_1_892896_5
   Rhea 27678, 27679; KEGG R02326; MetaNetX MNXR101939

22. Nucleoside triphosphate pyrophosphorylase (dctp), EC 3.6.1.12, 3.6.1.65, 3.6.1.9
   DCTP + H2O -> DCMP + H+ + Diphosphate  (cytosol)
   Genes: NODE_1621_length_1598_cov_1_516108_1 or NODE_440_length_3760_cov_2_172414_2
   Rhea 22636, 22637; KEGG R01668; MetaNetX MNXR97203

23. 5'-nucleotidase (dCMP), EC 3.1.3.5, 3.1.3.89
   DCMP + H2O -> Deoxycytidine + Phosphate  (cytosol)
   Genes: NODE_431_length_3782_cov_1_341430_1
   Rhea 29363, 29364; KEGG R01664; MetaNetX MNXR102033

24. Ribonucleoside-diphosphate reductase (CDP) (glutaredoxin)
   CDP + Glutaredoxin (reduced) -> DCDP + Glutaredoxin (oxidized) + H2O  (cytosol)
   Genes: NODE_430_length_3788_cov_1_289679_2
   MetaNetX MNXR104065

25. Diguanylate cyclase
   2 GTP -> Cyclic diguanosine monophosphate + 2 Diphosphate  (cytosol)
   Genes: NODE_1618_length_1600_cov_1_297439_1 or NODE_1640_length_1574_cov_1_383434_2 or NODE_1790_length_1345_cov_2_377760_3 or NODE_18_length_10268_cov_1_963399_6 or NODE_2276_length_518_cov_0_816327_1 or NODE_624_length_3137_cov_1_704248_2 or NODE_76_length_7141_cov_1_463901_6
   MetaNetX MNXR97353

26. Linear diguanylate phosphodiesterase
   5-Phosphoguanylyl(3->5)guanosine + H2O -> 2 GMP + H+  (cytosol)
   MetaNetX MNXR101036

27. Guanylate kinase (GMP:ATP), EC 2.7.4.8
   ATP + GMP <-> ADP + GDP  (cytosol)
   Genes: NODE_71_length_7219_cov_1_851022_7
   Rhea 20780, 20781; KEGG R00332; MetaNetX MNXR100144

28. 5'-nucleotidase (GMP), EC 3.1.3.5
   GMP + H2O -> Guanosine + Phosphate  (cytosol)
   Genes: NODE_1145_length_2090_cov_2_229011_3 or NODE_431_length_3782_cov_1_341430_1
   Rhea 27714, 27715; KEGG R01227; MetaNetX MNXR100381

29. Guanosine kinase, EC 2.7.1.73
   ATP + Guanosine -> ADP + GMP + H+  (cytosol)
   Genes: NODE_25_length_9273_cov_1_361462_9
   Rhea 27710, 27711; KEGG R01228; MetaNetX MNXR100432

30. Nucleoside-diphosphate kinase (ATP:GDP), EC 2.7.4.6
   ATP + GDP <-> ADP + GTP  (cytosol)
   Genes: NODE_2175_length_589_cov_0_837891_1 or NODE_27_length_9227_cov_1_892896_5
   Rhea 27686, 27687; KEGG R00330; MetaNetX MNXR96119

31. Nucleoside-diphosphate kinase (ATP:UDP), EC 2.7.4.6
   ATP + UDP <-> ADP + UTP  (cytosol)
   Genes: NODE_2175_length_589_cov_0_837891_1 or NODE_27_length_9227_cov_1_892896_5
   Rhea 25098, 25099; KEGG R00156; MetaNetX MNXR101935

32. Nucleoside triphosphate pyrophosphorylase (utp), EC 3.6.1.8, 3.6.1.9
   H2O + UTP -> H+ + Diphosphate + UMP  (cytosol)
   Genes: NODE_440_length_3760_cov_2_172414_2
   Rhea 29395, 29396; KEGG R00662; MetaNetX MNXR102055

33. Nicotinate-nucleotide adenylyltransferase, EC 2.7.7.1, 2.7.7.18
   ATP + H+ + Nicotinate D-ribonucleotide <-> Deamino-NAD+ + Diphosphate  (cytosol)
   Genes: NODE_507_length_3520_cov_1_766483_3
   Rhea 22860, 22861; KEGG R03005; MetaNetX MNXR101978

34. 5'-nucleotidase (CMP), EC 3.1.3.5, 3.1.3.91
   CMP + H2O -> Cytidine + Phosphate  (cytosol)
   Genes: NODE_1145_length_2090_cov_2_229011_3 or NODE_431_length_3782_cov_1_341430_1
   Rhea 29367, 29368; KEGG R00511; MetaNetX MNXR102034

35. 5'-nucleotidase (AMP), EC 3.1.3.5
   AMP + H2O -> Adenosine + Phosphate  (cytosol)
   Genes: NODE_1145_length_2090_cov_2_229011_3 or NODE_431_length_3782_cov_1_341430_1
   Rhea 29375, 29376; KEGG R00183; MetaNetX MNXR102037

36. Adenosine kinase, EC 2.7.1.20, 2.7.1.74
   Adenosine + ATP -> ADP + AMP + H+  (cytosol)
   Genes: NODE_2175_length_589_cov_0_837891_1 or NODE_26_length_9256_cov_2_642009_10
   Rhea 20824, 20825; KEGG R00185; MetaNetX MNXR95456

37. Purine-nucleoside phosphorylase (Adenosine), EC 2.4.2.1
   Adenosine + Phosphate <-> Adenine + Alpha-D-Ribose 1-phosphate  (cytosol)
   Genes: NODE_690_length_2936_cov_1_561385_2
   Rhea 27642, 27643; KEGG R01561; MetaNetX MNXR103343

38. Adenine deaminase, EC 3.5.4.2
   Adenine + H2O + H+ -> Hypoxanthine + Ammonium  (cytosol)
   Genes: NODE_1081_length_2182_cov_1_400950_3 or NODE_214_length_5101_cov_2_635151_2 or NODE_399_length_3969_cov_1_444245_1
   Rhea 23688, 23689; KEGG R01244; MetaNetX MNXR95443

39. Hypoxanthine dehydrogenase, EC 1.17.1.4
   H2O + Hypoxanthine + NAD+ -> H+ + NADH + Xanthine  (cytosol)
   Genes: NODE_1337_length_1899_cov_1_458288_1 or NODE_1999_length_876_cov_1_908636_2 or NODE_628_length_3125_cov_1_494094_3 or NODE_7_length_14716_cov_1_635699_1 or (NODE_1337_length_1899_cov_1_458288_1 and NODE_705_length_2886_cov_1_418654_3) or (NODE_461_length_3703_cov_1_668229_2 and NODE_82_length_6912_cov_1_269934_2 and NODE_956_length_2344_cov_1_419056_2)
   Rhea 24670, 24671; KEGG R01768; MetaNetX MNXR100747

40. Xanthine dehydrogenase, EC 1.17.1.4
   H2O + NAD+ + Xanthine -> H+ + NADH + Urate  (cytosol)
   Genes: NODE_1337_length_1899_cov_1_458288_1 or NODE_1999_length_876_cov_1_908636_2 or NODE_628_length_3125_cov_1_494094_3 or NODE_7_length_14716_cov_1_635699_1 or (NODE_1337_length_1899_cov_1_458288_1 and NODE_705_length_2886_cov_1_418654_3) or (NODE_461_length_3703_cov_1_668229_2 and NODE_82_length_6912_cov_1_269934_2 and NODE_956_length_2344_cov_1_419056_2)
   Rhea 16669, 16670; KEGG R02103; MetaNetX MNXR105225

41. Xanthine phosphoribosyltransferase, EC 2.4.2.22, 2.4.2.8
   5-Phospho-alpha-D-ribose 1-diphosphate + Xanthine -> Diphosphate + Xanthosine 5'-phosphate  (cytosol)
   Rhea 10800, 10801; KEGG R02142; MetaNetX MNXR105243

42. 5'-nucleotidase (XMP), EC 3.1.3.5
   H2O + Xanthosine 5'-phosphate -> Phosphate + Xanthosine  (cytosol)
   Genes: NODE_1145_length_2090_cov_2_229011_3 or NODE_431_length_3782_cov_1_341430_1
   Rhea 28530, 28531; KEGG R02719; MetaNetX MNXR102029

43. Xanthosine hydrolase, EC 3.2.2.1
   H2O + Xanthosine -> D-Ribose + Xanthine  (cytosol)
   Rhea 27994, 27995; KEGG R02143; MetaNetX MNXR105245

44. Hypoxanthine phosphoribosyltransferase (Hypoxanthine), EC 2.4.2.8
   Hypoxanthine + 5-Phospho-alpha-D-ribose 1-diphosphate -> IMP + Diphosphate  (cytosol)
   Genes: NODE_1321_length_1911_cov_1_205016_1
   Rhea 17973, 17974; KEGG R01132; MetaNetX MNXR100752

45. 5'-nucleotidase (IMP), EC 3.1.3.5, 3.1.3.99
   H2O + IMP -> Inosine + Phosphate  (cytosol)
   Genes: NODE_1145_length_2090_cov_2_229011_3
   Rhea 27718, 27719; KEGG R01126; MetaNetX MNXR102030

46. Insosine kinase, EC 2.7.1.73
   ATP + Inosine -> ADP + H+ + IMP  (cytosol)
   Genes: NODE_25_length_9273_cov_1_361462_9
   Rhea 21140, 21141; KEGG R01131; MetaNetX MNXR100845

47. Nucleoside triphosphate pyrophosphorylase (gtp), EC 3.6.1.-, 3.6.1.8, 3.6.1.9
   GTP + H2O -> GMP + H+ + Diphosphate  (cytosol)
   Genes: NODE_1621_length_1598_cov_1_516108_1 or NODE_440_length_3760_cov_2_172414_2
   Rhea 29391, 29392; KEGG R00426; MetaNetX MNXR102052

48. Nucleoside triphosphate pyrophosphorylase (atp), EC 3.6.1.8, 3.6.1.9
   ATP + H2O -> AMP + H+ + Diphosphate  (cytosol)
   Genes: NODE_440_length_3760_cov_2_172414_2
   Rhea 14245, 14246; KEGG R00087; MetaNetX MNXR102054

49. Ribonucleoside-diphosphate reductase (ADP), EC 1.17.4.1
   ADP + Reduced thioredoxin -> DADP + H2O + Oxidized thioredoxin  (cytosol)
   Genes: NODE_36_length_8522_cov_1_536886_4 or NODE_918_length_2403_cov_0_720120_4
   KEGG R02017; MetaNetX MNXR104060

50. Deoxyadenylate kinase, EC 2.7.4.11, 2.7.4.13, 2.7.4.3
   ATP + DAMP <-> ADP + DADP  (cytosol)
   Genes: NODE_2175_length_589_cov_0_837891_1 or NODE_26_length_9256_cov_2_642009_10
   Rhea 23100, 23101; KEGG R01547; MetaNetX MNXR96117

51. Nucleoside-diphosphate kinase (ATP:dADP), EC 2.7.4.6
   ATP + DADP <-> ADP + DATP  (cytosol)
   Genes: NODE_2175_length_589_cov_0_837891_1 or NODE_27_length_9227_cov_1_892896_5
   Rhea 27674, 27675; KEGG R01137; MetaNetX MNXR101940

52. Nucleoside triphosphate pyrophosphorylase (datp), EC 3.6.1.19, 3.6.1.9
   DATP + H2O -> DAMP + H+ + Diphosphate  (cytosol)
   Genes: NODE_440_length_3760_cov_2_172414_2
   Rhea 28334, 28335; MetaNetX MNXR97173

53. 5'-nucleotidase (dAMP), EC 3.1.3.5, 3.1.3.89
   DAMP + H2O -> Deoxyadenosine + Phosphate  (cytosol)
   Genes: NODE_431_length_3782_cov_1_341430_1
   Rhea 29371, 29372; KEGG R02088; MetaNetX MNXR102036

54. Ribonucleoside-diphosphate reductase (ADP) (glutaredoxin)
   ADP + Glutaredoxin (reduced) -> DADP + Glutaredoxin (oxidized) + H2O  (cytosol)
   Genes: NODE_430_length_3788_cov_1_289679_2
   MetaNetX MNXR104061

55. Ribonucleoside-diphosphate reductase (GDP), EC 1.17.4.1
   GDP + Reduced thioredoxin -> DGDP + H2O + Oxidized thioredoxin  (cytosol)
   Genes: NODE_36_length_8522_cov_1_536886_4 or NODE_918_length_2403_cov_0_720120_4
   KEGG R02019; MetaNetX MNXR104062

56. Deoxyguanylate kinase (dGMP:ATP), EC 2.7.4.12, 2.7.4.13, 2.7.4.8
   ATP + DGMP <-> ADP + DGDP  (cytosol)
   Genes: NODE_71_length_7219_cov_1_851022_7
   Rhea 12697, 12698; KEGG R02090; MetaNetX MNXR97320

57. Nucleoside-diphosphate kinase (ATP:dGDP), EC 2.7.4.6
   ATP + DGDP <-> ADP + DGTP  (cytosol)
   Genes: NODE_2175_length_589_cov_0_837891_1 or NODE_27_length_9227_cov_1_892896_5
   Rhea 27690, 27691; KEGG R01857; MetaNetX MNXR96118

58. Nucleoside triphosphate pyrophosphorylase (dgtp), EC 3.6.1.-, 3.6.1.19, 3.6.1.9
   DGTP + H2O -> DGMP + H+ + Diphosphate  (cytosol)
   Genes: NODE_1621_length_1598_cov_1_516108_1 or NODE_440_length_3760_cov_2_172414_2
   Rhea 28362, 28363; KEGG R01855; MetaNetX MNXR102049

59. 5'-nucleotidase (dGMP), EC 3.1.3.5, 3.1.3.89
   DGMP + H2O -> Deoxyguanosine + Phosphate  (cytosol)
   Genes: NODE_431_length_3782_cov_1_341430_1
   Rhea 29379, 29380; KEGG R01968; MetaNetX MNXR102038

60. Purine-nucleoside phosphorylase (Deoxyguanosine), EC 2.4.2.1, 2.4.2.4
   Deoxyguanosine + Phosphate <-> 2-Deoxy-D-ribose 1-phosphate + Guanine  (cytosol)
   Rhea 27738, 27739; KEGG R01969; MetaNetX MNXR103346

61. Thymidine phosphorylase, EC 2.4.2.2, 2.4.2.4
   Phosphate + Thymidine <-> 2-Deoxy-D-ribose 1-phosphate + Thymine  (cytosol)
   Rhea 16037, 16038; KEGG R01570; MetaNetX MNXR104887

62. Guanine deaminase, EC 3.5.4.3
   Guanine + H2O + H+ -> Ammonium + Xanthine  (cytosol)
   Genes: NODE_1081_length_2182_cov_1_400950_3 or NODE_140_length_5796_cov_1_974996_7
   Rhea 14665, 14666; KEGG R01676; MetaNetX MNXR100464

63. Guanine phosphoribosyltransferase, EC 2.4.2.22, 2.4.2.7, 2.4.2.8
   Guanine + 5-Phospho-alpha-D-ribose 1-diphosphate -> GMP + Diphosphate  (cytosol)
   Genes: NODE_1321_length_1911_cov_1_205016_1
   Rhea 25424, 25425; KEGG R01229; MetaNetX MNXR100409

64. Ribonucleoside-diphosphate reductase (GDP) (glutaredoxin)
   GDP + Glutaredoxin (reduced) -> DGDP + Glutaredoxin (oxidized) + H2O  (cytosol)
   Genes: NODE_430_length_3788_cov_1_289679_2
   MetaNetX MNXR104063

65. Ribonucleoside-diphosphate reductase (UDP), EC 1.17.4.1
   Reduced thioredoxin + UDP -> DUDP + H2O + Oxidized thioredoxin  (cytosol)
   Genes: NODE_36_length_8522_cov_1_536886_4 or NODE_918_length_2403_cov_0_720120_4
   KEGG R02018; MetaNetX MNXR104066

66. Nucleoside-diphosphate kinase (ATP:dUDP), EC 2.7.4.6
   ATP + DUDP <-> ADP + DUTP  (cytosol)
   Genes: NODE_2175_length_589_cov_0_837891_1 or NODE_27_length_9227_cov_1_892896_5
   Rhea 28582, 28583; KEGG R02331; MetaNetX MNXR101938

67. DUTP diphosphatase, EC 3.6.1.-, 3.6.1.23, 3.6.1.9
   DUTP + H2O -> DUMP + H+ + Diphosphate  (cytosol)
   Genes: NODE_440_length_3760_cov_2_172414_2
   Rhea 10248, 10249; KEGG R02100; MetaNetX MNXR97822

68. 5'-nucleotidase (dUMP), EC 3.1.3.5, 3.1.3.89
   DUMP + H2O -> Deoxyuridine + Phosphate  (cytosol)
   Genes: NODE_431_length_3782_cov_1_341430_1 or NODE_523_length_3478_cov_1_644516_4 or NODE_533_length_3451_cov_1_634855_2
   Rhea 29355, 29356; KEGG R02102; MetaNetX MNXR102028

69. Uridylate kinase (dUMP), EC 2.7.4.13, 2.7.4.4, 2.7.4.9
   ATP + DUMP <-> ADP + DUDP  (cytosol)
   Genes: NODE_463_length_3688_cov_1_882027_5
   Rhea 30655, 30656; KEGG R02098; MetaNetX MNXR105160

70. Ribonucleoside-diphosphate reductase (UDP) (glutaredoxin)
   Glutaredoxin (reduced) + UDP -> DUDP + Glutaredoxin (oxidized) + H2O  (cytosol)
   Genes: NODE_430_length_3788_cov_1_289679_2
   MetaNetX MNXR104067

71. DTMP kinase, EC 2.7.4.12, 2.7.4.13, 2.7.4.9
   ATP + DTMP <-> ADP + DTDP  (cytosol)
   Genes: NODE_1853_length_1210_cov_1_375110_1
   Rhea 13517, 13518; KEGG R02094; MetaNetX MNXR97804

72. Nucleoside-diphosphate kinase (ATP:dTDP), EC 2.7.4.6
   ATP + DTDP <-> ADP + DTTP  (cytosol)
   Genes: NODE_2175_length_589_cov_0_837891_1 or NODE_27_length_9227_cov_1_892896_5
   Rhea 27682, 27683; KEGG R02093; MetaNetX MNXR101937

73. Nucleoside triphosphate pyrophosphorylase (dttp), EC 3.6.1.19, 3.6.1.9
   DTTP + H2O -> DTMP + H+ + Diphosphate  (cytosol)
   Genes: NODE_440_length_3760_cov_2_172414_2
   Rhea 28534, 28535; KEGG R11323; MetaNetX MNXR97809

74. 5'-nucleotidase (dTMP), EC 3.1.3.35, 3.1.3.5, 3.1.3.89
   DTMP + H2O -> Phosphate + Thymidine  (cytosol)
   Genes: NODE_431_length_3782_cov_1_341430_1 or NODE_523_length_3478_cov_1_644516_4 or NODE_533_length_3451_cov_1_634855_2
   Rhea 11080, 11081; KEGG R01569; MetaNetX MNXR102035

Genes: NODE_1031_length_2262_cov_2_340503_2, NODE_307_length_4407_cov_1_381062_6, NODE_1081_length_2182_cov_1_400950_3, NODE_214_length_5101_cov_2_635151_2, NODE_399_length_3969_cov_1_444245_1, NODE_2175_length_589_cov_0_837891_1, NODE_26_length_9256_cov_2_642009_10, NODE_71_length_7219_cov_1_851022_7, NODE_69_length_7319_cov_1_590168_3, NODE_102_length_6476_cov_1_825129_6, NODE_104_length_6427_cov_2_214961_7, NODE_359_length_4143_cov_1_566650_2, NODE_1497_length_1738_cov_1_363636_1, NODE_1935_length_1001_cov_1_361472_2, NODE_227_length_4978_cov_1_258315_2, NODE_38_length_8500_cov_1_942776_6, NODE_1618_length_1600_cov_1_297439_1, NODE_1640_length_1574_cov_1_383434_2, NODE_1790_length_1345_cov_2_377760_3, NODE_18_length_10268_cov_1_963399_6, NODE_2276_length_518_cov_0_816327_1, NODE_624_length_3137_cov_1_704248_2, NODE_76_length_7141_cov_1_463901_6, NODE_1853_length_1210_cov_1_375110_1, NODE_440_length_3760_cov_2_172414_2, NODE_25_length_9273_cov_1_361462_9, NODE_140_length_5796_cov_1_974996_7, NODE_1321_length_1911_cov_1_205016_1, NODE_1337_length_1899_cov_1_458288_1, NODE_1999_length_876_cov_1_908636_2, NODE_628_length_3125_cov_1_494094_3, NODE_7_length_14716_cov_1_635699_1, NODE_705_length_2886_cov_1_418654_3, NODE_461_length_3703_cov_1_668229_2, NODE_82_length_6912_cov_1_269934_2, NODE_956_length_2344_cov_1_419056_2, NODE_27_length_9227_cov_1_892896_5, NODE_507_length_3520_cov_1_766483_3, NODE_431_length_3782_cov_1_341430_1, NODE_523_length_3478_cov_1_644516_4, NODE_533_length_3451_cov_1_634855_2, NODE_1145_length_2090_cov_2_229011_3, NODE_1621_length_1598_cov_1_516108_1, NODE_1000_length_2298_cov_1_569113_1, NODE_569_length_3296_cov_1_200373_2, NODE_690_length_2936_cov_1_561385_2, NODE_74_length_7164_cov_1_542402_6, NODE_1365_length_1868_cov_1_452820_3, NODE_36_length_8522_cov_1_536886_4, NODE_918_length_2403_cov_0_720120_4, NODE_430_length_3788_cov_1_289679_2, NODE_463_length_3688_cov_1_882027_5, NODE_1053_length_2223_cov_1_759087_3, NODE_126_length_6033_cov_2_353761_5, NODE_136_length_5856_cov_2_592663_5, NODE_92_length_6726_cov_1_893217_3